# Histidine metabolism - Xanthomonas oryzae pv. oryzae MAFF 311018
KEGG pathway xom00340
Organism: Xanthomonas oryzae pv. oryzae MAFF 311018 (Prokaryotes > Bacteria > other Gammaproteobacteria > Xanthomonas)
Derived from the reference map by orthology, which does not show that the pathway is active here.
Class: Metabolism > Amino acid metabolism

[Histidine biosynthesis, PRPP => histidine (module M00026, complete in this genome)]
1) 5-Phospho-alpha-D-ribose 1-diphosphate <=> 1-(5-Phospho-D-ribosyl)-ATP. 1-(5-Phospho-D-ribosyl)-ATP + Diphosphate <=> ATP + 5-Phospho-alpha-D-ribose 1-diphosphate (R01071, EC 2.4.2.17). Catalysed by ATP phosphoribosyltransferase: XOO2118.
2) 1-(5-Phospho-D-ribosyl)-ATP => Phosphoribosyl-AMP. 1-(5-Phospho-D-ribosyl)-ATP + H2O <=> Phosphoribosyl-AMP + Diphosphate (R04035, EC 3.6.1.31). Catalysed by phosphoribosyl-AMP cyclohydrolase / phosphoribosyl-ATP pyrophosphohydrolase: XOO2125.
3) Phosphoribosyl-AMP => 5-(5-Phospho-D-ribosylaminoformimino)-1-(5-phosphoribosyl)-imidazole-4-carboxamide. Phosphoribosyl-AMP + H2O <=> 5-(5-Phospho-D-ribosylaminoformimino)-1-(5-phosphoribosyl)-imidazole-4-carboxamide (R04037, EC 3.5.4.19). Catalysed by phosphoribosyl-AMP cyclohydrolase / phosphoribosyl-ATP pyrophosphohydrolase: XOO2125.
4) 5-(5-Phospho-D-ribosylaminoformimino)-1-(5-phosphoribosyl)-imidazole-4-carboxamide <=> N-(5'-Phospho-D-1'-ribulosylformimino)-5-amino-1-(5''-phospho-D-ribosyl)-4-imidazolecarboxamide (R04640, EC 5.3.1.16). Catalysed by phosphoribosylformimino-5-aminoimidazole carboxamide ribotide isomerase: XOO2123.
5) N-(5'-Phospho-D-1'-ribulosylformimino)-5-amino-1-(5''-phospho-D-ribosyl)-4-imidazolecarboxamide => D-erythro-1-(Imidazol-4-yl)glycerol 3-phosphate. N-(5'-Phospho-D-1'-ribulosylformimino)-5-amino-1-(5''-phospho-D-ribosyl)-4-imidazolecarboxamide + L-Glutamine <=> D-erythro-1-(Imidazol-4-yl)glycerol 3-phosphate + 1-(5'-Phosphoribosyl)-5-amino-4-imidazolecarboxamide + L-Glutamate (R04558, EC 4.3.2.10). Catalysed by imidazole glycerol-phosphate synthase subunit HisF: XOO2124; imidazole glycerol-phosphate synthase subunit HisH: XOO2122.
6) D-erythro-1-(Imidazol-4-yl)glycerol 3-phosphate => 3-(Imidazol-4-yl)-2-oxopropyl phosphate. D-erythro-1-(Imidazol-4-yl)glycerol 3-phosphate <=> 3-(Imidazol-4-yl)-2-oxopropyl phosphate + H2O (R03457, EC 4.2.1.19). Catalysed by imidazoleglycerol-phosphate dehydratase / histidinol-phosphatase: XOO2121.
7) 3-(Imidazol-4-yl)-2-oxopropyl phosphate <=> L-Histidinol phosphate. L-Histidinol phosphate + 2-Oxoglutarate <=> 3-(Imidazol-4-yl)-2-oxopropyl phosphate + L-Glutamate (R03243, EC 2.6.1.9). Catalysed by histidinol-phosphate aminotransferase: XOO2120, XOO1122.
8) L-Histidinol phosphate => L-Histidinol. L-Histidinol phosphate + H2O <=> L-Histidinol + Orthophosphate (R03013, EC 3.1.3.15). Catalysed by imidazoleglycerol-phosphate dehydratase / histidinol-phosphatase: XOO2121.
9) L-Histidinol => L-Histidinal. L-Histidinol + NAD+ <=> L-Histidinal + NADH + H+ (R03012, EC 1.1.1.23). Catalysed by histidinol dehydrogenase: XOO2119.
10) L-Histidinal => L-Histidine. L-Histidinal + H2O + NAD+ <=> L-Histidine + NADH + H+ (R01163, EC 1.1.1.23). Catalysed by histidinol dehydrogenase: XOO2119.

[Histidine degradation, histidine => N-formiminoglutamate => glutamate (module M00045, complete in this genome)]
1) L-Histidine => Urocanate. L-Histidine <=> Urocanate + Ammonia (R01168, EC 4.3.1.3). Catalysed by histidine ammonia-lyase: XOO2278.
2) Urocanate => 4-Imidazolone-5-propanoate. 4-Imidazolone-5-propanoate <=> Urocanate + H2O (R02914, EC 4.2.1.49). Catalysed by urocanate hydratase: XOO2280.
3) 4-Imidazolone-5-propanoate => N-Formimino-L-glutamate. 4-Imidazolone-5-propanoate + H2O <=> N-Formimino-L-glutamate (R02288, EC 3.5.2.7). Catalysed by imidazolonepropionase: XOO2277.
4) N-Formimino-L-glutamate => N-Formyl-L-glutamate. N-Formimino-L-glutamate + H2O <=> N-Formyl-L-glutamate + Ammonia (R02286, EC 3.5.3.13). Catalysed by formimidoylglutamate deiminase: XOO2276.
5) N-Formyl-L-glutamate => L-Glutamate. N-Formyl-L-glutamate + H2O <=> Formate + L-Glutamate (R00525, EC 3.5.1.68). Catalysed by N-formylglutamate deformylase: XOO2279.

[Further reactions]
- L-Histidine => Hercynine. L-Histidine + 3 S-Adenosyl-L-methionine + H+ <=> Hercynine + 3 S-Adenosyl-L-homocysteine (R01169, EC 2.1.1.44). Catalysed by L-histidine Nalpha-methyltransferase: XOO4247.
- Imidazole-4-acetaldehyde => Imidazole-4-acetate. Imidazole-4-acetaldehyde + NAD+ + H2O <=> Imidazole-4-acetate + NADH + H+ (R04065, EC 1.2.1.3). Catalysed by aldehyde dehydrogenase (NAD+): XOO3521.
- N-Methylhistamine => Methylimidazole acetaldehyde. N-Methylhistamine + H2O + Oxygen <=> Methylimidazole acetaldehyde + Ammonia + Hydrogen peroxide (R04674, EC 1.4.3.4). Catalysed by monoamine oxidase: XOO1119.

[Modules complete in this genome]
- Histidine biosynthesis, PRPP => histidine (M00026)
- Histidine degradation, histidine => N-formiminoglutamate => glutamate (M00045)
